AGORA2 Streptococcus sp GMD5S, a genome-scale metabolic model of Streptococcus sp GMD5S: subsystems with one or two reactions

Benzoate degradation
- 2-Hydroxymuconate <=> 4-Oxalocrotonate in the cytosol. 4-oxalocrotonate tautomerase (EC 5.3.2.6), encoded by GMD5S_RS0205155.

Butanoate metabolism
- (S)-2-Acetolactate + H+ => (R)-Acetoin + CO2 in the cytosol. acetolactate decarboxylase (EC 4.1.1.5), encoded by GMD5S_RS0204365.
- (R)-Acetoin + CoA + NAD+ <=> Acetaldehyde + Acetyl-CoA + H+ + NADH in the cytosol. acetoin dehydrogenase complex (EC 2.3.1.190), encoded by GMD5S_RS0201705 and GMD5S_RS0201700 and GMD5S_RS0201715 and GMD5S_RS0201710.

Ascorbate and aldarate metabolism
- L-ascorbate-6-phosphate + H2O => 3-keto-L-gulonate-6-phosphate + H+ in the cytosol. L-ascorbate 6-phosphate lactonase (EC 3.1.1.-), encoded by GMD5S_RS0207820.

Beta-alanine metabolism
- L-aspartate + H+ => beta-alanine + CO2 in the cytosol. Aspartate 1-Decarboxylase (EC 4.1.1.11, 4.1.1.15), no gene assigned.

Biotin metabolism
- Holocarboxylase (biotin covalent bound to Lys residue of apoC) + ATP + Bicarbonate => ADP + Carboxybiotin-carboxyl-carrier protein + H+ + phosphate in the cytosol. biotin-carboxyl-carrier-protein:carbon-dioxide ligase (ADP-forming), encoded by unknown gene and GMD5S_RS0208490 and GMD5S_RS0200090 and GMD5S_RS0200080.

Heme synthesis
- Coproporphyrinogen III + 2 H+ + O2 => 2 CO2 + 2 H2O + Protoporphyrinogen IX in the cytosol. Coproporphyrinogen Oxidase (O2 Required) (EC 1.3.3.3), encoded by GMD5S_RS0204285.
- Fe2+ + Protoporphyrin => 2 H+ + Protoheme in the cytosol. Ferrochelatase, Cytosol, encoded by GMD5S_RS0205195.

Citric acid cycle
- 2-Demethylmenaquinol 8 + Fumarate => 2-Demethylmenaquinone 8 + Succinate in the cytosol. fumarate reductase (EC 1.3.99.1), no gene assigned.
- Fumarate + Ubiquinol-8 => Ubiquinone-8 + Succinate in the cytosol. fumarate reductase (EC 1.3.99.1), no gene assigned.

Nucleotide sugar metabolism
- dTTP + D-Glucose 1-phosphate + H+ => dTDP-glucose(2-) + Diphosphate in the cytosol. Glucose-1-Phosphate Thymidylyltransferase (EC 2.7.7.24), encoded by GMD5S_RS0200460.
- dTDP-glucose(2-) => dTDP-4-dehydro-6-deoxy-alpha-D-glucose(2-) + H2O in the cytosol. DTDPglucose 4, 6-Dehydratase (EC 4.2.1.46), encoded by GMD5S_RS0200450.

Urea cycle
- L-Glutamate 5-semialdehyde => 1-Pyrroline-5-carboxylate + H2O + H+ in the cytosol. L-Glutamate 5-Semialdehyde Dehydratase (Spontaneous), no gene assigned.
- S-Adenosylmethioninamine + Putrescine => 5-Methylthioadenosine + H+ + Spermidine in the cytosol. Spermidine Synthase (EC 2.5.1.16), encoded by GMD5S_RS0201580.

Lipopolysaccharide biosynthesis
- phosphate + Sucrose <=> D-Fructose + D-Glucose 1-phosphate in the cytosol. Glucosyltransferase IV, reversible (EC 2.4.1.-), encoded by GMD5S_RS0208460.
- dTDP-4-dehydro-6-deoxy-L-mannose(2-) + H+ + NADPH <=> dTDP-L-rhamnose + NADP+ in the cytosol. dTDP-4-dehydrorhamnose reductase, reversible (EC 1.1.1.133), encoded by GMD5S_RS0200445.

tRNA Charging
- ATP + L-glutamate + tRNA (Glu) => AMP + L-Glutamyl-tRNA(Glu) + Diphosphate in the cytosol. Glutamyl-tRNA synthetase (EC 6.1.1.17), encoded by GMD5S_RS0209590.

Miscellaneous
- CO2 + H2O <=> H+ + Bicarbonate in the cytosol. Carboxylic Acid Dissociation (EC 4.2.1.1), encoded by GMD5S_RS0206555.

Glyoxylate and dicarboxylate metabolism
- 2-phosphonatoglycolate(3-) + H2O => glycolate + phosphate in the cytosol. Phosphoglycolate Phosphatase (EC 3.1.3.18), encoded by GMD5S_RS0209340.

Oxidative phosphorylation
- H2O + Diphosphate => H+ + 2 phosphate in the cytosol. Inorganic Diphosphatase (EC 3.6.1.1), encoded by GMD5S_RS0208040.

Lipoate metabolism
- ATP + Lipoate <=> lipoyl-AMP(1-) + Diphosphate in the cytosol. RE1944 (EC 2.3.1.65), encoded by GMD5S_RS0201695.

ROS detoxification
- 2 H+ + 2 superoxide => Hydrogen peroxide + O2 in the cytosol. Superoxide Dismutase (EC 1.15.1.1), encoded by GMD5S_RS0204595.
- Hydrogen peroxide + Reduced thioredoxin => 2 H2O + Oxidized thioredoxin in the cytosol. hydrogen peroxide reductase (thioredoxin) (EC 1.11.1.7), encoded by GMD5S_RS0205750.

Others
- H2O + Peptide-L-methionine + Oxidized thioredoxin <=> Peptide-L-methionine (R)-S-oxide + Reduced thioredoxin in the cytosol. Peptide-methionine thioredoxin-disulfide S-oxidoreductase, encoded by GMD5S_RS0204525 or GMD5S_RS0207910.

Sulfur metabolism
- H+ + NADPH + Oxidized thioredoxin <=> NADP+ + Reduced thioredoxin in the cytosol. Thioredoxin reductase (EC 1.8.1.9), encoded by GMD5S_RS0206325 or GMD5S_RS0202680.

Unassigned
- ATP + D-glycerate => 3-Phospho-D-glycerate + ADP + H+ in the cytosol. ATP:(R)-Glycerate 3-Phosphotransferase Ec:2.7.1.31, encoded by GMD5S_RS0209005 or GMD5S_RS0208145 or GMD5S_RS0201795.